kbase_model (pg42876/Project_DraftModels): Pyrimidine metabolism
Organism: an organism or community that the file does not name
5 reactions.
The model file names no subsystems; reactions are grouped by the subsystem or pathway that their identifiers have in BiGG, VMH, KEGG or MetaCyc, so a group may be only a fragment of its pathway.

1. ATP:UDP phosphotransferase, EC 2.7.4.6
   ATP + UDP → ADP + UTP  (cytosol)

2. UDP-glucose glucophosphohydrolase, EC 3.6.1.8, 3.6.1.45, 3.6.1.9
   UMP + Glucose-1-phosphate + 2 H+ → H2O + UDP-glucose  (cytosol)

3. ATP:dTDP phosphotransferase, EC 2.7.4.6
   ATP + dTDP → ADP + TTP  (cytosol)

4. ATP:CMP phosphotransferase, EC 2.7.4.25, 2.7.4.14
   ATP + H+ + CMP → ADP + CDP  (cytosol)

5. ATP:CDP phosphotransferase, EC 2.7.4.6
   CDP + ATP → CTP + ADP  (cytosol)